ketogluconate metabolism in an organism or community that the file does not name
Subsystem of UTI89 (PaulineGHG/aucomana), a genome-scale metabolic model of an organism or community that the file does not name. It holds 3 reactions and 5 genes.

1. putative dehydrogenase (1.1.1.215-RXN)
   2-keto-D-gluconate + NADPH + H+ -> D-gluconate + NADP+  (cytosol)
   Genes: UTI89_C4093

2. bifunctional beta-keto ester reductase/2,5-diketo-D-gluconate reductase A (1.1.1.274-RXN)
   2-keto-D-gluconate + NADP+ <-> H+ + NADPH + 2,5-didehydro-D-gluconate  (cytosol)
   Genes: (UTI89_C0226) or (UTI89_C0320) or (UTI89_C0323) or (UTI89_C3432)

3. bifunctional beta-keto ester reductase/2,5-diketo-D-gluconate reductase A (RXN0-7020)
   2,5-didehydro-D-gluconate + NADPH + H+ -> 2-keto-L-gulonate + NADP+  (cytosol)
   Genes: (UTI89_C3432) or (UTI89_C0226)